# Cardiolipin Biosynthesis CL(18:1(9Z)/14:0/20:2(11Z,14Z)/20:4(5Z,8Z,11Z,14Z)) (SMP0213950)

Organism: Homo sapiens
Category: Metabolite Pathway / Metabolic

## Reactions among these elements
1. Dihydroxyacetone phosphate + NADH => Glycerol 3-phosphate + NAD; catalysed by Glycerol-3-phosphate dehydrogenase [NAD(+)], cytoplasmic (GPD1)
2. Oleoyl-CoA + Glycerol 3-phosphate => Coenzyme A + LysoPA(18:1(9Z)/0:0); catalysed by Glycerol-3-phosphate acyltransferase (GPAM), glycerol-3-phosphate acyltransferase

## Proteins
Glycerol-3-phosphate dehydrogenase [NAD(+)], cytoplasmic (GPD1, P21695); 1-Acyl-sn-glycerol-3-phosphate acyltransferase epsilon (AGPAT5, Q9NUQ2); Phosphatidate cytidylyltransferase 2 (CDS2, O95674); CDP-diacylglycerol--glycerol-3-phosphate 3-phosphatidyltransferase, mitochondrial (PGS1, Q32NB8); Phosphatidylglycerophosphatase and protein-tyrosine phosphatase 1 (PTPMT1, Q8WUK0); Cardiolipin synthase (CRLS1, Q9UJA2); Glycerol-3-phosphate acyltransferase

## Genes in the diagram
GPAM

## Metabolites
CDP-DG(18:1(9Z)/14:0); Coenzyme A; Cytidine monophosphate; Cytidine triphosphate; Dihydroxyacetone phosphate; Glycerol 3-phosphate; Hydrogen Ion; LysoPA(18:1(9Z)/0:0); NAD; NADH; Oleoyl-CoA; PA(18:1(9Z)/14:0); PG(16:0/16:0); PGP(18:1(9Z)/14:0); Phosphate; Pyrophosphate; Tetradecanoyl-CoA ; Water

## Summary
Cardiolipin (CL) is an important component of the inner mitochondrial membrane where it constitutes about 20% of the total lipid composition. It is essential for the optimal function of numerous enzymes that are involved in mitochondrial energy metabolism (Wikipedia). Cardiolipin biosynthesis occurs mainly in the mitochondria, but there also exists an alternative synthesis route for CDP-diacylglycerol that takes place in the endoplasmic reticulum. This second route may supplement this pathway. All membrane-localized enzymes are coloured dark green in the image. First, dihydroxyacetone phosphate (or glycerone phosphate) from glycolysis is used by the cytosolic enzyme glycerol-3-phosphate dehydrogenase [NAD(+)] to synthesize sn-glycerol 3-phosphate. Second, the mitochondrial outer membrane enzyme glycerol-3-phosphate acyltransferase esterifies an acyl-group to the sn-1 position of sn-glycerol 3-phosphate to form 1-acyl-sn-glycerol 3-phosphate (lysophosphatidic acid or LPA). Third, the enzyme 1-acyl-sn-glycerol-3-phosphate acyltransferase converts LPA into phosphatidic acid (PA or 1,2-diacyl-sn-glycerol 3-phosphate) by esterifying an acyl-group to the sn-2 position of the glycerol backbone. PA is then transferred to the inner mitochondrial membrane to continue cardiolipin synthesis. Fourth, magnesium-dependent phosphatidate cytidylyltransferase catalyzes the conversion of PA into CDP-diacylglycerol. Fifth, CDP-diacylglycerol--glycerol-3-phosphate 3-phosphatidyltransferase synthesizes phosphatidylglycerophosphate (PGP). Sixth, phosphatidylglycerophosphatase and protein-tyrosine phosphatase dephosphorylates PGP to form phosphatidylglycerol (PG). Last, cardiolipin synthase catalyzes the synthesis of cardiolipin by transferring a phosphatidyl group from a second CDP-diacylglycerol to PG. It requires a divalent metal cation cofactor.

## References
PMID 16678169, PMID 21173190, PMID 22409430, PMID 18238778, PMID 16460752, PMID 24549054, PMID 7772607, PMID 14702039, PMID 17974005